2872_or_mb1_mdr_rdr_dp_mb2_lib_bz_fix (JorgeAEP/JorgeEspejel_MasterThesis): Inorganic Ion Transport and Metabolism
Organism: an organism or community that the file does not name
37 reactions and 41 genes.
The model file names no subsystems; reactions are grouped by the subsystem or pathway that their identifiers have in BiGG, VMH, KEGG or MetaCyc, so a group may be only a fragment of its pathway.

1. Arsenate reductase, EC 1.20.4.1
   Arsenate + 2 Reduced glutathione + H+ => Arsenite + Oxidized glutathione + H2O  (cytosol)
   Genes: JOKHFD_00080

2. FMNH2-dependent monooxygenase, EC 1.14.14.5
   Reduced FMN + Isethionic acid + O2 => FMN + Glycolaldehyde + H+ + H2O + Sulfite  (cytosol)
   Genes: JOKHFD_00569 or JOKHFD_02129

3. FMNH2-dependent monooxygenase (methanesulfonate), EC 1.14.14.34, 1.14.14.5
   Reduced FMN + Methanesulfonate + O2 => Formaldehyde + FMN + H+ + H2O + Sulfite  (cytosol)
   Genes: JOKHFD_02129

4. FMNH2-dependent monooxygenase (ethanesulfonate)
   Ethanesulfonate + Reduced FMN + O2 => Acetaldehyde + FMN + H+ + H2O + Sulfite  (cytosol)
   Genes: JOKHFD_02129

5. FMNH2-dependent monooxygenase (butanesulfonate), EC 1.14.14.5
   Butanesulfonate + Reduced FMN + O2 => Butanal + FMN + H+ + H2O + Sulfite  (cytosol)
   Genes: JOKHFD_02129

6. FMNH2-dependent monooxygenase (sulfoacetate)
   Reduced FMN + O2 + Sulfoacetate => FMN + Glyoxylate + H+ + H2O + Sulfite  (cytosol)
   Genes: JOKHFD_02129

7. Iron (II) transport via ABC system (periplasm)
   ATP [cytosol] + Fe2+ [periplasm] + H2O [cytosol] => ADP [cytosol] + Fe2+ [cytosol] + H+ [cytosol] + Phosphate [cytosol]
   Genes: JOKHFD_02905

8. Iron (II) transport in via proton symport (periplasm)
   Fe2+ [periplasm] + H+ [periplasm] => Fe2+ [cytosol] + H+ [cytosol]
   Genes: JOKHFD_00997

9. Ferric-dicitrate reductase via nadph
   2 Fe(III)dicitrate + NADPH => 4 Citrate + 2 Fe2+ + H+ + NADP+  (cytosol)
   Genes: JOKHFD_03411

10. Staphyloferrin A synthase
   2 ATP + 3 H+ + 2 Citrate + Ornithine => 2 AMP + 2 Diphosphate + Staphyloferrin A  (cytosol)

11. Fe-enterobactin transport via ABC system (periplasm), EC 3.6.3.34
   ATP [cytosol] + Fe-enterobactin [periplasm] + H2O [cytosol] => ADP [cytosol] + Fe-enterobactin [cytosol] + H+ [cytosol] + Phosphate [cytosol]
   Genes: JOKHFD_02803

12. Fe-enterobactin reduction via nadph
   2 Fe-enterobactin + NADPH => 2 Enterochelin + 2 Fe2+ + H+ + NADP+  (cytosol)
   Genes: JOKHFD_03411

13. Enterochelin transport (secretion periplasm)
   Enterochelin [periplasm] + H+ [periplasm] => Enterochelin [extracellular space] + H+ [cytosol]

14. Ferroxidase, EC 1.16.3.1
   4 Fe2+ + 4 H+ + O2 => 4 Iron (Fe3+) + 2 H2O  (periplasm)
   Genes: JOKHFD_03316

15. Iron (III) transport via ABC system (periplasm to cytoplasm), EC 3.6.3.30
   ATP [cytosol] + Iron (Fe3+) [periplasm] + H2O [cytosol] => ADP [cytosol] + Iron (Fe3+) [cytosol] + H+ [cytosol] + Phosphate [cytosol]
   Genes: JOKHFD_00810 or JOKHFD_01492

16. Hydrogen sulfide oxidation
   Hydrogen sulfide + 2 O2 => 2 H+ + Sulfate  (cytosol)
   Genes: none (spontaneous)

17. Magnesium (Mg+2) ABC transporter (ubtake, periplasm), EC 3.6.3.2
   ATP [cytosol] + H2O [cytosol] + Magnesium [periplasm] => ADP [cytosol] + H+ [cytosol] + Magnesium [cytosol] + Phosphate [cytosol]
   Genes: JOKHFD_00733

18. Sodium proton antiporter (H:NA is 2) (periplasm)
   2 H+ [periplasm] + Sodium [cytosol] => 2 H+ [cytosol] + Sodium [periplasm]
   Genes: JOKHFD_02147

19. Sodium transport out via proton antiport (cytoplasm to periplasm)
   H+ [periplasm] + Sodium [cytosol] => H+ [cytosol] + Sodium [periplasm]
   Genes: JOKHFD_02402

20. Ammonia reversible transport (periplasm)
   Ammonium [periplasm] <=> Ammonium [cytosol]
   Genes: none (spontaneous)

21. Nitrate transport in via nitrite antiport (periplasm)
   Nitrite [cytosol] + Nitrate [periplasm] => Nitrite [periplasm] + Nitrate [cytosol]
   Genes: JOKHFD_01152

22. O2 transport via diffusion (periplasm)
   O2 [periplasm] <=> O2 [cytosol]
   Genes: none (spontaneous)

23. Phosphate reversible transport via symport (periplasm)
   H+ [periplasm] + Phosphate [periplasm] => H+ [cytosol] + Phosphate [cytosol]
   Genes: JOKHFD_01251

24. Phosphate transport via ABC system (uptake, periplasm), EC 3.6.3.27
   ATP [cytosol] + H2O [cytosol] + Phosphate [periplasm] => ADP [cytosol] + H+ [cytosol] + 2 Phosphate [cytosol]
   Genes: JOKHFD_01252 or JOKHFD_01276 or (JOKHFD_01252 and JOKHFD_01255 and JOKHFD_01280 and JOKHFD_01282)

25. Salmochelin S4 Fe III transport via ABC system periplasm
   ATP [cytosol] + H2O [cytosol] + Salmochelin-S4-Fe-III [periplasm] => ADP [cytosol] + H+ [cytosol] + Phosphate [cytosol] + Salmochelin-S4-Fe-III [cytosol]
   Genes: JOKHFD_02803

26. Salmochelin S4 Fe III reduction Fe III unloading
   FADH2 + 2 Salmochelin-S4-Fe-III => FAD + 2 Fe2+ + 2 H+ + 2 Salmochelin-S4  (cytosol)

27. Salmochelin S4 transport secretion periplasm
   H+ [periplasm] + Salmochelin-S4 [periplasm] => H+ [cytosol] + Salmochelin-S4 [extracellular space]

28. Selenite transport via diffusion, cytosol
   Selenite [extracellular space] <=> Selenite [cytosol]

29. Selenatenate transport via ABC system (periplasm)
   ATP [cytosol] + H2O [cytosol] + Selenate [periplasm] => ADP [cytosol] + H+ [cytosol] + Phosphate [cytosol] + Selenate [cytosol]
   Genes: JOKHFD_02526 or JOKHFD_02587 or JOKHFD_03311 or (JOKHFD_03049 and JOKHFD_03050 and JOKHFD_03313)

30. Selenate transport via proton symport (periplasm)
   2 H+ [periplasm] + Selenate [periplasm] => 2 H+ [cytosol] + Selenate [cytosol]
   Genes: JOKHFD_02587

31. Zinc (Zn+2) transport via ABC system (periplasm), EC 3.6.3.5
   ATP [cytosol] + H2O [cytosol] + Zinc [periplasm] => ADP [cytosol] + H+ [cytosol] + Phosphate [cytosol] + Zinc [cytosol]
   Genes: JOKHFD_02526 or JOKHFD_03640 or JOKHFD_03743 or (JOKHFD_02526 and JOKHFD_03422 and JOKHFD_03424)

32. Cobalt (Co+2) ABC transporter (periplasm)
   ATP [cytosol] + Co2+ [cytosol] + H2O [cytosol] => ADP [cytosol] + Co2+ [periplasm] + H+ [cytosol] + Phosphate [cytosol]
   Genes: JOKHFD_02526

33. Cobalt II transport via ABC system periplasm I
   ATP [cytosol] + Co2+ [periplasm] + H2O [cytosol] => ADP [cytosol] + Co2+ [cytosol] + H+ [cytosol] + Phosphate [cytosol]
   Genes: JOKHFD_02294 or JOKHFD_02526

34. Potassium transport in via proton symport (periplasm)
   H+ [periplasm] + Potassium [periplasm] => H+ [cytosol] + Potassium [cytosol]
   Genes: JOKHFD_04076

35. Potassium transport out via proton antiport (periplasm)
   H+ [periplasm] + Potassium [cytosol] => H+ [cytosol] + Potassium [periplasm]
   Genes: JOKHFD_02064 or JOKHFD_02402

36. Nickle (Ni+2) ABC transporter (periplasm), EC 3.6.3.24
   ATP [cytosol] + H2O [cytosol] + Nickel [cytosol] => ADP [cytosol] + H+ [cytosol] + Nickel [periplasm] + Phosphate [cytosol]
   Genes: JOKHFD_03640

37. Nickel transport via ABC system (uptake, periplasm), EC 3.6.3.24
   ATP [cytosol] + H2O [cytosol] + Nickel [periplasm] => ADP [cytosol] + H+ [cytosol] + Nickel [cytosol] + Phosphate [cytosol]
   Genes: JOKHFD_00562 or JOKHFD_02526 or (JOKHFD_00561 and JOKHFD_02019 and JOKHFD_02529) or (JOKHFD_03108 and JOKHFD_03110 and JOKHFD_03111) or (JOKHFD_00561 and JOKHFD_00562 and JOKHFD_02939 and JOKHFD_03640)